A KEGG organism pathway
Organism: Streptococcus mutans LJ23 (serotype k) (Prokaryotes > Bacteria > Bacilli > Streptococcus)
Projected from a reference pathway through KEGG orthologs, so not all of it need apply to this organism.

## Reactions
* D-Glucose 1-phosphate => UDP-glucose. UTP + D-Glucose 1-phosphate <=> Diphosphate + UDP-glucose (R00289, EC 2.7.7.9). Catalysed by UTP--glucose-1-phosphate uridylyltransferase: galU (SMULJ23_1648).
* 3-Dehydro-L-gulonate 6-phosphate => L-Xylulose 5-phosphate. 3-Dehydro-L-gulonate 6-phosphate + H+ <=> L-Xylulose 5-phosphate + CO2 (R07125, EC 4.1.1.85). Catalysed by 3-dehydro-L-gulonate-6-phosphate decarboxylase: ulaD (SMULJ23_1698).
* D-Ribulose 5-phosphate <=> D-Xylulose 5-phosphate (R01529, EC 5.1.3.1). Catalysed by ribulose-phosphate 3-epimerase: rpe (SMULJ23_1624).
* L-Ribulose 5-phosphate <=> L-Xylulose 5-phosphate (R03244, EC 5.1.3.22). Catalysed by L-ribulose-5-phosphate 3-epimerase: sgaU (SMULJ23_1697).
* L-Ribulose 5-phosphate <=> D-Xylulose 5-phosphate (R05850, EC 5.1.3.4). Catalysed by L-ribulose-5-phosphate 4-epimerase: araD (SMULJ23_1696).

This pathway is Pentose and glucuronate interconversions - Streptococcus mutans LJ23 (serotype k).
KEGG pathway smj00040
Class: Metabolism > Carbohydrate metabolism
